Sulfur cycle - Baekduia alba
KEGG pathway bala01320
Organism: Baekduia alba (Prokaryotes > Bacteria > Actinomycetota > Baekduia)
Genes are placed on KEGG's reference pathway by orthology. The organism may not use every step.
Class: Pathway map

[Assimilatory sulfate reduction, sulfate => H2S (module M00176, partly present)]
Step 1: Sulfate => Adenylyl sulfate. ATP + Sulfate <=> Diphosphate + Adenylyl sulfate (R00529, EC 2.7.7.4). Catalysed by sulfate adenylyltransferase subunit 1: cysNC_2 (DSM104299_05403); sulfate adenylyltransferase subunit 2: cysD (DSM104299_05402).
Step 2: Adenylyl sulfate => 3'-Phosphoadenylyl sulfate. ATP + Adenylyl sulfate <=> ADP + 3'-Phosphoadenylyl sulfate (R00509, EC 2.7.1.25). Catalysed by adenylylsulfate kinase: cysNC_1 (DSM104299_03968).
Step 3: 3'-Phosphoadenylyl sulfate => Sulfite. Thioredoxin + 3'-Phosphoadenylyl sulfate <=> Thioredoxin disulfide + Sulfite + Adenosine 3',5'-bisphosphate (R02021, EC 1.8.4.8). Catalysed by phosphoadenosine phosphosulfate reductase: cysH (DSM104299_05401).
Step 4: Sulfite => Hydrogen sulfide. Reaction R00858 or R00859. No gene is listed for this step.

[Further reactions]
- Hydrogen sulfide => L-Cysteine. O-Acetyl-L-serine + Hydrogen sulfide <=> L-Cysteine + Acetate (R00897, EC 2.5.1.47). Catalysed by cysteine synthase: cysK (DSM104299_02568).

[Modules complete in this genome]
- Cysteine biosynthesis, serine => cysteine (M00021)
